Roseibacterium-elongatum (paromita98/RECONSTRUCTION-OF-GENOME-SCALE-METABOLIC-MODEL): L-threonine degradation III (to methylglyoxal)
Organism: Roseicyclus elongatus
3 reactions.

- NAD + L-Threonine => H+ + NADH + L-2-Amino-acetoacetate in the cytosol. L-Threonine:NAD+ oxidoreductase (EC 1.1.1.103), no gene assigned.
- H2O + O2 + 1,3-Propanediamine => H2O2 + NH3 + 3-Aminopropanal in the cytosol. primary-amine oxidase (EC 1.4.3.22), no gene assigned.
- H2O + O2 + N-Methylputrescine => H2O2 + NH3 + 4-Methylaminobutanal in the cytosol. rxn03639 (EC 1.4.3.22), no gene assigned.